Cardiolipin Biosynthesis CL(16:1(9Z)/16:0/16:1(9Z)/22:5(7Z,10Z,13Z,16Z,19Z)) (SMP0068947, PW069960)

Organism: Mus musculus
Category: Metabolic

Summary:
Cardiolipin (CL) is an important component of the inner mitochondrial membrane where it constitutes about 20% of the total lipid composition. It is essential for the optimal function of numerous enzymes that are involved in mitochondrial energy metabolism (Wikipedia). Cardiolipin biosynthesis occurs mainly in the mitochondria, but there also exists an alternative synthesis route for CDP-diacylglycerol that takes place in the endoplasmic reticulum. This second route may supplement this pathway. All membrane-localized enzymes are coloured dark green in the image. First, dihydroxyacetone phosphate (or glycerone phosphate) from glycolysis is used by the cytosolic enzyme glycerol-3-phosphate dehydrogenase [NAD(+)] to synthesize sn-glycerol 3-phosphate. Second, the mitochondrial outer membrane enzyme glycerol-3-phosphate acyltransferase esterifies an acyl-group to the sn-1 position of sn-glycerol 3-phosphate to form 1-acyl-sn-glycerol 3-phosphate (lysophosphatidic acid or LPA). Third, the enzyme 1-acyl-sn-glycerol-3-phosphate acyltransferase converts LPA into phosphatidic acid (PA or 1,2-diacyl-sn-glycerol 3-phosphate) by esterifying an acyl-group to the sn-2 position of the glycerol backbone. PA is then transferred to the inner mitochondrial membrane to continue cardiolipin synthesis. Fourth, magnesium-dependent phosphatidate cytidylyltransferase catalyzes the conversion of PA into CDP-diacylglycerol. Fifth, CDP-diacylglycerol--glycerol-3-phosphate 3-phosphatidyltransferase synthesizes phosphatidylglycerophosphate (PGP). Sixth, phosphatidylglycerophosphatase and protein-tyrosine phosphatase dephosphorylates PGP to form phosphatidylglycerol (PG). Last, cardiolipin synthase catalyzes the synthesis of cardiolipin by transferring a phosphatidyl group from a second CDP-diacylglycerol to PG. It requires a divalent metal cation cofactor.

Proteins:
Glycerol-3-phosphate acyltransferase 1, mitochondrial (Gpam, Q61586); Phosphatidylglycerophosphatase and protein-tyrosine phosphatase 1 (Ptpmt1, Q66GT5); CDP-diacylglycerol--glycerol-3-phosphate 3-phosphatidyltransferase, mitochondrial (Pgs1, Q8BHF7); Phosphatidate cytidylyltransferase 2 (Cds2, Q99L43); 1-acyl-sn-glycerol-3-phosphate acyltransferase epsilon (Agpat5, Q9D1E8); Cardiolipin synthase (CMP-forming) (Crls1, Q80ZM8); Glycerol-3-phosphate dehydrogenase [NAD(+)], cytoplasmic (Gpd1, P13707)

Metabolites:
CDP-DG(16:1(9Z)/16:0); CDP-DG(16:1(9Z)/22:5(7Z,10Z,13Z,16Z,19Z)); CL(16:1(9Z)/16:0/16:1(9Z)/22:5(7Z,10Z,13Z,16Z,19Z)); Coenzyme A; Cytidine monophosphate; Cytidine triphosphate; Dihydroxyacetone phosphate; Glycerol 3-phosphate; Hydrogen Ion; LPA(16:1(9Z)/0:0); NAD; NADH; PA(16:1(9Z)/16:0); PG(16:1(9Z)/16:0); PGP(16:1(9Z)/16:0); Palmitoleyl-CoA; Palmityl-CoA; Phosphate; Pyrophosphate; Water

Reactions:
1. NADH + Dihydroxyacetone phosphate + Hydrogen Ion => NAD + Glycerol 3-phosphate; enzyme: Glycerol-3-phosphate dehydrogenase [NAD(+)], cytoplasmic (Gpd1)
2. Palmitoleyl-CoA + Glycerol 3-phosphate => Coenzyme A + LPA(16:1(9Z)/0:0); enzyme: Glycerol-3-phosphate acyltransferase 1, mitochondrial (Gpam)
3. LPA(16:1(9Z)/0:0) + Palmityl-CoA => Coenzyme A + PA(16:1(9Z)/16:0); enzyme: 1-acyl-sn-glycerol-3-phosphate acyltransferase epsilon (Agpat5)
4. Transport: PA(16:1(9Z)/16:0) [Mitochondrial Outer Membrane] => PA(16:1(9Z)/16:0) [Mitochondrial Inner Membrane]
5. Cytidine triphosphate + PA(16:1(9Z)/16:0) => CDP-DG(16:1(9Z)/16:0) + Pyrophosphate; enzyme: Phosphatidate cytidylyltransferase 2 (Cds2); EC 2.7.7.41
6. CDP-DG(16:1(9Z)/16:0) + Glycerol 3-phosphate => Cytidine monophosphate + PGP(16:1(9Z)/16:0); enzyme: CDP-diacylglycerol--glycerol-3-phosphate 3-phosphatidyltransferase, mitochondrial (Pgs1); EC 2.7.8.5
7. PGP(16:1(9Z)/16:0) + Water => PG(16:1(9Z)/16:0) + Phosphate; enzyme: Phosphatidylglycerophosphatase and protein-tyrosine phosphatase 1 (Ptpmt1)
8. PG(16:1(9Z)/16:0) + CDP-DG(16:1(9Z)/22:5(7Z,10Z,13Z,16Z,19Z)) => Cytidine monophosphate + CL(16:1(9Z)/16:0/16:1(9Z)/22:5(7Z,10Z,13Z,16Z,19Z)); enzyme: Cardiolipin synthase (CMP-forming) (Crls1)

Linked pathways:
Glycolysis via Dihydroxyacetone phosphate